Phosphatidylcholine Biosynthesis PC(22:5(7Z,10Z,13Z,16Z,19Z)/22:5(4Z,7Z,10Z,13Z,16Z)) (SMP0150453, PW152122)

Organism: Bos taurus
Category: Metabolite Pathway / Metabolic
Propagated by homology from SMP0014964

Reactions among these elements
1. Ethanolamine + Adenosine triphosphate => O-Phosphoethanolamine + Adenosine diphosphate + Hydrogen Ion; enzyme: Choline/ethanolamine kinase
2. Cytidine triphosphate + O-Phosphoethanolamine => Pyrophosphate + CDP-ethanolamine; enzyme: Ethanolamine-phosphate cytidylyltransferase (PCYT2)
3. CDP-ethanolamine + DG(22:5(7Z,10Z,13Z,16Z,19Z)/22:5(4Z,7Z,10Z,13Z,16Z)/0:0) => Cytidine monophosphate + PE(22:5(7Z,10Z,13Z,16Z,19Z)/22:5(4Z,7Z,10Z,13Z,16Z)); enzyme: Choline/ethanolaminephosphotransferase
4. S-Adenosylmethionine + PE(22:5(7Z,10Z,13Z,16Z,19Z)/22:5(4Z,7Z,10Z,13Z,16Z)) => S-Adenosylhomocysteine + PE-NMe(22:5(7Z,10Z,13Z,16Z,19Z)/22:5(4Z,7Z,10Z,13Z,16Z)); enzyme: Phosphatidylethanolamine N-methyltransferase
5. PE-NMe(22:5(7Z,10Z,13Z,16Z,19Z)/22:5(4Z,7Z,10Z,13Z,16Z)) + S-Adenosylmethionine => PE-NMe2(22:5(7Z,10Z,13Z,16Z,19Z)/22:5(4Z,7Z,10Z,13Z,16Z)) + S-Adenosylhomocysteine; enzyme: Phosphatidylethanolamine N-methyltransferase
6. S-Adenosylmethionine + PE-NMe2(22:5(7Z,10Z,13Z,16Z,19Z)/22:5(4Z,7Z,10Z,13Z,16Z)) => S-Adenosylhomocysteine + PC(22:5(7Z,10Z,13Z,16Z,19Z)/22:5(4Z,7Z,10Z,13Z,16Z)); enzyme: Phosphatidylethanolamine N-methyltransferase
7. Choline + Adenosine triphosphate => Phosphorylcholine + Adenosine diphosphate; enzyme: Choline/ethanolamine kinase
8. Phosphorylcholine + Cytidine triphosphate + Hydrogen Ion => CDP-Choline + Pyrophosphate; enzyme: Choline-phosphate cytidylyltransferase (PCYT2)
9. CDP-Choline + DG(22:5(7Z,10Z,13Z,16Z,19Z)/22:5(4Z,7Z,10Z,13Z,16Z)/0:0) => Cytidine monophosphate + Hydrogen Ion + PC(22:5(7Z,10Z,13Z,16Z,19Z)/22:5(4Z,7Z,10Z,13Z,16Z)); enzyme: Choline/ethanolaminephosphotransferase
10. Phosphorylcholine => CDP-Choline; enzyme: Choline-phosphate cytidylyltransferase A (PCYT2)
11. PS(22:5(7Z,10Z,13Z,16Z,19Z)/22:5(4Z,7Z,10Z,13Z,16Z)) => PE(22:5(7Z,10Z,13Z,16Z,19Z)/22:5(4Z,7Z,10Z,13Z,16Z)) + Carbon dioxide; enzyme: Phosphatidylserine decarboxylase

Proteins
Ethanolamine-phosphate cytidylyltransferase (PCYT2, Q5EA75); Phosphatidylethanolamine N-methyltransferase (PEMT, Q7YRH6); Choline-phosphate cytidylyltransferase; Choline/ethanolamine kinase; Choline/EthanolaminePhosphoTransferase

Genes in the diagram
CHKA, CHPT1

Metabolites
Adenosine diphosphate; Adenosine triphosphate; Carbon dioxide; CDP-Choline; CDP-ethanolamine; Choline; Cytidine monophosphate; Cytidine triphosphate; DG(22:5(7Z,10Z,13Z,16Z,19Z)/22:5(4Z,7Z,10Z,13Z,16Z)/0:0); Ethanolamine; Hydrogen Ion; O-Phosphoethanolamine; PC(22:5(7Z,10Z,13Z,16Z,19Z)/22:5(4Z,7Z,10Z,13Z,16Z)); PE(22:5(7Z,10Z,13Z,16Z,19Z)/22:5(4Z,7Z,10Z,13Z,16Z)); PE-NMe(22:5(7Z,10Z,13Z,16Z,19Z)/22:5(4Z,7Z,10Z,13Z,16Z)); PE-NMe2(22:5(7Z,10Z,13Z,16Z,19Z)/22:5(4Z,7Z,10Z,13Z,16Z)); Phosphorylcholine; PS(22:5(7Z,10Z,13Z,16Z,19Z)/22:5(4Z,7Z,10Z,13Z,16Z)); Pyrophosphate; S-Adenosylhomocysteine; S-Adenosylmethionine

Summary
Phosphatidylcholines (PC) are a class of phospholipids that incorporate a phosphocholine headgroup into a diacylglycerol backbone. They are the most abundant phospholipid in eukaryotic cell membranes and has both structural and signalling roles. In eukaryotes, there exist two phosphatidylcholine biosynthesis pathways: the Kennedy pathway and the methylation pathway. The Kennedy pathway begins with the direct phosphorylation of free choline into phosphocholine followed by conversion into CDP-choline and subsequently phosphatidylcholine. It is the major synthesis route in animals. The methylation pathway involves the 3 successive methylations of phosphatidylethanolamine to form phosphatidylcholine. The first reaction of the Kennedy pathway involves the cytosol-localized enzyme choline/ethanolamine kinase catalyzing the conversion of choline into phosphocholine. Second, choline-phosphate cytidylyltransferase, localized to the endoplasmic reticulum membrane, catalyzes the conversion of phosphocholine to CDP-choline. Last, choline/ethanolaminephosphotransferase catalyzes phosphatidylcholine biosynthesis from CDP-choline. It requires either magnesium or manganese ions as cofactors. A parallel Kennedy pathway forms phosphatidylethanolamine from ethanolamine - the only difference being a different enzyme, ethanolamine-phosphate cytidylyltransferase, catalyzing the second step. Phosphatidylethanolamine is also synthesized from phosphatidylserine in the mitochondrial membrane by phosphatidylserine decarboxylase. Phosphatidylethanolamine funnels into the methylation pathway in which phosphatidylethanolamine N-methyltransferase (PEMT) then catalyzes three sequential N-methylation steps to convert phosphatidylethanolamine to phosphatidylcholine. PEMT uses S-adenosyl-L-methionine as a methyl donor.

References
PMID 16305752, PMID 19393038, PMID 6859873